Acarbose and validamycin biosynthesis - Escherichia coli clone D i2
KEGG pathway eld00525
Organism: Escherichia coli clone D i2 (Prokaryotes > Bacteria > Enterobacteria > Escherichia)
Derived from the reference map by orthology, which does not show that the pathway is active here.
Class: Metabolism > Biosynthesis of other secondary metabolites

Reactions
* D-Glucose 1-phosphate => dTDP-glucose. dTTP + D-Glucose 1-phosphate <=> Diphosphate + dTDP-glucose (R02328, EC 2.7.7.24). Catalysed by glucose-1-phosphate thymidylyltransferase: rffH (i02_4302).
* dTDP-glucose => dTDP-4-oxo-6-deoxy-D-glucose. dTDP-glucose <=> dTDP-4-oxo-6-deoxy-D-glucose + H2O (R06513, EC 4.2.1.46). Catalysed by dTDP-glucose 4,6-dehydratase: rffG (i02_4301).

Compounds on the reference map, across all species
D-Glucose 1-phosphate; dTDP-glucose; dTDP-4-amino-4,6-dideoxy-D-glucose; Acarbose; dTDP-4-oxo-6-deoxy-D-glucose; Validamycin A; 2-epi-5-epi-Valiolone; 2-epi-5-epi-Valiolone 7-phosphate; 5-epi-Valiolone 7-phosphate; 5-epi-Valiolone; 2-Keto-5-epi-valiolone; Valienone; Valienone 7-phosphate; Salbostatin; Cetoniacytone A; Validoxylamine A; alpha-D-Sedoheptulopyranose 7-phosphate; Acarbose 7IV-phosphate; 5-epi-Valiolol 7-phosphate; 1-epi-Valienol 7-phosphate; 1,7-Diphospho-1-epi-valienol; NDP-1-epi-valienol 7-phosphate; dTDP-acarviose-7-phosphate; 1-epi-Valienol 1-phosphate; NDP-1-epi-valienol; Salbostatin 6'-phosphate; Validamine 7-phosphate; Validone 7-phosphate; Validoxylamine A 7'-phosphate; 2-Amino-5-epi-valiolone; 2-Aminovalienone; Cetoniacytone B; Validamycin B; Valienol 1-phosphate; GDP-valienol; Valienol 7-phosphate

Related pathways
* Pentose phosphate pathway; Amino sugar and nucleotide sugar metabolism
